KBase model GCF_000007945.1: Glycerophospholipid metabolism
Organism: [Haemophilus] ducreyi 35000HP
59 reactions and 14 genes.
The model file names no subsystems; reactions are grouped by the subsystem or pathway that their identifiers have in BiGG, VMH, KEGG or MetaCyc, so a group may be only a fragment of its pathway.

1. diacylglycerol kinase (n-C14:1) (rxn08296_c0), EC 2.7.1.107
   ATP + 1,2-Diacyl-sn-glycerol ditetradec-7-enoyl <-> ADP + 1,2-ditetradec-7-enoyl-sn-glycerol 3-phosphate  (cytosol)
   Genes: HD_RS05125

2. CDP-diacylglycerol synthetase (n-C14:1) (rxn08308_c0), EC 2.7.7.41
   CTP + 1,2-ditetradec-7-enoyl-sn-glycerol 3-phosphate <-> PPi + H+ + CDP-1,2-ditetradec-7-enoylglycerol  (cytosol)
   Genes: HD_RS04905

3. Phosphatidylglycerol synthase (n-C14:1) (rxn09110_c0), EC 2.7.8.5
   Glycerol-3-phosphate + CDP-1,2-ditetradec-7-enoylglycerol <-> CMP + Phosphatidylglycerophosphate ditetradec-7-enoyl  (cytosol)
   Genes: HD_RS07420

4. phosphatidylglycerol phosphate phosphatase (n-C14:1) (rxn09103_c0), EC 3.1.3.27
   H2O + Phosphatidylglycerophosphate ditetradec-7-enoyl -> Phosphate + H+ + Phosphatidylglycerol ditetradec-7-enoyl  (cytosol)
   Genes: HD_RS01815 or HD_RS04920

5. Phosphatidylserine syntase (n-C14:1) (rxn09207_c0), EC 2.7.8.8
   L-Serine + CDP-1,2-ditetradec-7-enoylglycerol -> CMP + 2 H+ + phosphatidylserine ditetradec-7-enoyl  (cytosol)
   Genes: HD_RS01080

6. Phosphatidylserine decarboxylase (n-C14:1) (rxn09199_c0), EC 4.1.1.65
   2 H+ + phosphatidylserine ditetradec-7-enoyl <-> CO2 + phosphatidylethanolamine ditetradec-7-enoyl  (cytosol)
   Genes: HD_RS02655

7. sn-Glycerol-3-phosphate:NADP+ 2-oxidoreductase (rxn00612_c0), EC 1.1.1.94
   NADP + Glycerol-3-phosphate <-> NADPH + H+ + Glycerone-phosphate  (cytosol)
   Genes: HD_RS02705

8. sn-Glycerol-3-phosphate:NAD+ 2-oxidoreductase (rxn00611_c0), EC 1.1.1.8, 1.1.1.94
   NAD + Glycerol-3-phosphate <-> NADH + H+ + Glycerone-phosphate  (cytosol)
   Genes: HD_RS02705

9. sn-Glycerol-3-phosphate:(acceptor) 2-oxidoreductase (rxn00616_c0), EC 1.1.5.3, 1.1.99.5
   FAD + H+ + Glycerol-3-phosphate <-> Glycerone-phosphate + FADH2  (cytosol)
   Genes: HD_RS04760 or HD_RS04755

10. glycerol-3-phosphate acyltransferase (C18:0) (rxn08551_c0), EC 2.3.1.15
   H+ + Glycerol-3-phosphate + Octadecanoyl-ACP -> ACP + 1-octadecanoyl-sn-glycerol 3-phosphate  (cytosol)
   Genes: HD_RS02230 or (HD_RS03140 and HD_RS04020)

11. 1-octadecanoyl-sn-glycerol 3-phosphate O-acyltransferase (n-C18:0) (rxn08088_c0), EC 2.3.1.51
   2 H+ + Octadecanoyl-ACP + 1-octadecanoyl-sn-glycerol 3-phosphate -> ACP + 1,2-dioctadecanoyl-sn-glycerol 3-phosphate  (cytosol)
   Genes: HD_RS00220

12. CDP-diacylglycerol synthetase (n-C18:0) (rxn08311_c0), EC 2.7.7.41
   CTP + 1,2-dioctadecanoyl-sn-glycerol 3-phosphate <-> PPi + H+ + CDP-1,2-dioctadecanoylglycerol  (cytosol)
   Genes: HD_RS04905

13. Phosphatidylserine syntase (n-C18:0) (rxn09210_c0), EC 2.7.8.8
   L-Serine + CDP-1,2-dioctadecanoylglycerol -> CMP + 2 H+ + phosphatidylserine dioctadecanoyl  (cytosol)
   Genes: HD_RS01080

14. Phosphatidylserine decarboxylase (n-C18:0) (rxn09202_c0), EC 4.1.1.65
   2 H+ + phosphatidylserine dioctadecanoyl <-> CO2 + phosphatidylethanolamine dioctadecanoyl  (cytosol)
   Genes: HD_RS02655

15. Phosphatidylglycerol synthase (n-C18:0) (rxn09113_c0), EC 2.7.8.5
   Glycerol-3-phosphate + CDP-1,2-dioctadecanoylglycerol <-> CMP + Phosphatidylglycerophosphate dioctadecanoyl  (cytosol)
   Genes: HD_RS07420

16. phosphatidylglycerol phosphate phosphatase (n-C18:0) (rxn09106_c0), EC 3.1.3.27
   H2O + Phosphatidylglycerophosphate dioctadecanoyl -> Phosphate + H+ + Phosphatidylglycerol dioctadecanoyl  (cytosol)
   Genes: HD_RS01815 or HD_RS04920

17. diacylglycerol kinase (n-C18:0) (rxn08299_c0), EC 2.7.1.107
   ATP + 1,2-Diacyl-sn-glycerol dioctadecanoyl <-> ADP + 1,2-dioctadecanoyl-sn-glycerol 3-phosphate  (cytosol)
   Genes: HD_RS05125

18. diacylglycerol kinase (n-C18:1) (rxn08300_c0), EC 2.7.1.107
   ATP + 1,2-Diacyl-sn-glycerol dioctadec-11-enoyl <-> ADP + 1,2-dioctadec-11-enoyl-sn-glycerol 3-phosphate  (cytosol)
   Genes: HD_RS05125

19. CDP-diacylglycerol synthetase (n-C18:1) (rxn08312_c0), EC 2.7.7.41
   CTP + 1,2-dioctadec-11-enoyl-sn-glycerol 3-phosphate <-> PPi + H+ + CDP-1,2-dioctadec-11-enoylglycerol  (cytosol)
   Genes: HD_RS04905

20. Phosphatidylglycerol synthase (n-C18:1) (rxn09114_c0), EC 2.7.8.5
   Glycerol-3-phosphate + CDP-1,2-dioctadec-11-enoylglycerol <-> CMP + Phosphatidylglycerophosphate dioctadec-11-enoyl  (cytosol)
   Genes: HD_RS07420

21. phosphatidylglycerol phosphate phosphatase (n-C18:1) (rxn09107_c0), EC 3.1.3.27
   H2O + Phosphatidylglycerophosphate dioctadec-11-enoyl -> Phosphate + H+ + Phosphatidylglycerol dioctadec-11-enoyl  (cytosol)
   Genes: HD_RS01815 or HD_RS04920

22. Phosphatidylserine syntase (n-C18:1) (rxn09211_c0), EC 2.7.8.8
   L-Serine + CDP-1,2-dioctadec-11-enoylglycerol -> CMP + 2 H+ + phosphatidylserine dioctadec-11-enoyl  (cytosol)
   Genes: HD_RS01080

23. Phosphatidylserine decarboxylase (n-C18:1) (rxn09203_c0), EC 4.1.1.65
   2 H+ + phosphatidylserine dioctadec-11-enoyl <-> CO2 + phosphatidylethanolamine dioctadec-11-enoyl  (cytosol)
   Genes: HD_RS02655

24. diacylglycerol kinase (n-C16:0) (rxn08297_c0), EC 2.7.1.107
   ATP + 1,2-Diacyl-sn-glycerol dihexadecanoyl <-> ADP + 1,2-dihexadecanoyl-sn-glycerol 3-phosphate  (cytosol)
   Genes: HD_RS05125

25. CDP-diacylglycerol synthetase (n-C16:0) (rxn08309_c0), EC 2.7.7.41
   CTP + 1,2-dihexadecanoyl-sn-glycerol 3-phosphate <-> PPi + H+ + CDP-1,2-dihexadecanoylglycerol  (cytosol)
   Genes: HD_RS04905

26. Phosphatidylglycerol synthase (n-C16:0) (rxn09111_c0), EC 2.7.8.5
   Glycerol-3-phosphate + CDP-1,2-dihexadecanoylglycerol <-> CMP + Phosphatidylglycerophosphate dihexadecanoyl  (cytosol)
   Genes: HD_RS07420

27. phosphatidylglycerol phosphate phosphatase (n-C16:0) (rxn09104_c0), EC 3.1.3.27
   H2O + Phosphatidylglycerophosphate dihexadecanoyl -> Phosphate + H+ + Phosphatidylglycerol dihexadecanoyl  (cytosol)
   Genes: HD_RS01815 or HD_RS04920

28. Phosphatidylserine syntase (n-C16:0) (rxn09208_c0), EC 2.7.8.8
   L-Serine + CDP-1,2-dihexadecanoylglycerol -> CMP + 2 H+ + phosphatidylserine dihexadecanoyl  (cytosol)
   Genes: HD_RS01080

29. Phosphatidylserine decarboxylase (n-C16:0) (rxn09200_c0), EC 4.1.1.65
   2 H+ + phosphatidylserine dihexadecanoyl <-> CO2 + phosphatidylethanolamine dihexadecanoyl  (cytosol)
   Genes: HD_RS02655

30. glycerol-3-phosphate acyltransferase (C12:0) (rxn08546_c0), EC 2.3.1.15
   Glycerol-3-phosphate + Dodecanoyl-ACP -> ACP + 1-dodecanoyl-sn-glycerol 3-phosphate  (cytosol)
   Genes: HD_RS02230 or (HD_RS03140 and HD_RS04020)

31. 1-tetradecanoyl-sn-glycerol 3-phosphate O-acyltransferase (n-C12:0) (rxn08083_c0), EC 2.3.1.51
   H+ + Dodecanoyl-ACP + 1-dodecanoyl-sn-glycerol 3-phosphate -> ACP + 1,2-didodecanoyl-sn-glycerol 3-phosphate  (cytosol)
   Genes: HD_RS00220

32. CDP-diacylglycerol synthetase (n-C12:0) (rxn08306_c0), EC 2.7.7.41
   CTP + 1,2-didodecanoyl-sn-glycerol 3-phosphate <-> PPi + H+ + CDP-1,2-didodecanoylglycerol  (cytosol)
   Genes: HD_RS04905

33. Phosphatidylserine syntase (n-C12:0) (rxn09205_c0), EC 2.7.8.8
   L-Serine + CDP-1,2-didodecanoylglycerol -> CMP + 2 H+ + phosphatidylserine didodecanoyl  (cytosol)
   Genes: HD_RS01080

34. Phosphatidylserine decarboxylase (n-C12:0) (rxn09197_c0), EC 4.1.1.65
   2 H+ + phosphatidylserine didodecanoyl <-> CO2 + phosphatidylethanolamine didodecanoyl  (cytosol)
   Genes: HD_RS02655

35. Phosphatidylglycerol synthase (n-C12:0) (rxn09108_c0), EC 2.7.8.5
   Glycerol-3-phosphate + CDP-1,2-didodecanoylglycerol <-> CMP + Phosphatidylglycerophosphate didodecanoyl  (cytosol)
   Genes: HD_RS07420

36. phosphatidylglycerol phosphate phosphatase (n-C14:0) (rxn09101_c0), EC 3.1.3.27
   H2O + Phosphatidylglycerophosphate didodecanoyl -> Phosphate + H+ + Phosphatidylglycerol didodecanoyl  (cytosol)
   Genes: HD_RS01815 or HD_RS04920

37. diacylglycerol kinase (n-C12:0) (rxn08294_c0), EC 2.7.1.107
   ATP + 1,2-Diacyl-sn-glycerol didodecanoyl <-> ADP + 1,2-didodecanoyl-sn-glycerol 3-phosphate  (cytosol)
   Genes: HD_RS05125

38. glycerol-3-phosphate acyltransferase (C14:0) (rxn08547_c0), EC 2.3.1.15
   Glycerol-3-phosphate + Myristoyl-ACP -> ACP + 1-tetradecanoyl-sn-glycerol 3-phosphate  (cytosol)
   Genes: HD_RS02230 or (HD_RS03140 and HD_RS04020)

39. 1-tetradecanoyl-sn-glycerol 3-phosphate O-acyltransferase (n-C14:0) (rxn08084_c0), EC 2.3.1.51
   H+ + Myristoyl-ACP + 1-tetradecanoyl-sn-glycerol 3-phosphate -> ACP + 1,2-ditetradecanoyl-sn-glycerol 3-phosphate  (cytosol)
   Genes: HD_RS00220

40. CDP-diacylglycerol synthetase (n-C14:0) (rxn08307_c0), EC 2.7.7.41
   CTP + 1,2-ditetradecanoyl-sn-glycerol 3-phosphate <-> PPi + H+ + CDP-1,2-ditetradecanoylglycerol  (cytosol)
   Genes: HD_RS04905

41. Phosphatidylserine syntase (n-C14:0) (rxn09206_c0), EC 2.7.8.8
   L-Serine + CDP-1,2-ditetradecanoylglycerol -> CMP + 2 H+ + phosphatidylserine ditetradecanoyl  (cytosol)
   Genes: HD_RS01080

42. Phosphatidylserine decarboxylase (n-C14:0) (rxn09198_c0), EC 4.1.1.65
   2 H+ + phosphatidylserine ditetradecanoyl <-> CO2 + phosphatidylethanolamine ditetradecanoyl  (cytosol)
   Genes: HD_RS02655

43. Phosphatidylglycerol synthase (n-C14:0) (rxn09109_c0), EC 2.7.8.5
   Glycerol-3-phosphate + CDP-1,2-ditetradecanoylglycerol <-> CMP + Phosphatidylglycerophosphate ditetradecanoyl  (cytosol)
   Genes: HD_RS07420

44. phosphatidylglycerol phosphate phosphatase (n-C14:0) (rxn09102_c0), EC 3.1.3.27
   H2O + Phosphatidylglycerophosphate ditetradecanoyl -> Phosphate + H+ + Phosphatidylglycerol ditetradecanoyl  (cytosol)
   Genes: HD_RS01815 or HD_RS04920

45. diacylglycerol kinase (n-C14:0) (rxn08295_c0), EC 2.7.1.107
   ATP + 1,2-Diacyl-sn-glycerol ditetradecanoyl <-> ADP + 1,2-ditetradecanoyl-sn-glycerol 3-phosphate  (cytosol)
   Genes: HD_RS05125

46. glycerol-3-phosphate acyltransferase (C18:1) (rxn08552_c0), EC 2.3.1.15
   2 H+ + Glycerol-3-phosphate + Octadecenoyl-ACP -> ACP + 1-octadec-11-enoyl-sn-glycerol 3-phosphate  (cytosol)
   Genes: HD_RS02230 or (HD_RS03140 and HD_RS04020)

47. 1-octadec-7-enoyl-sn-glycerol 3-phosphate O-acyltransferase (n-C18:1) (rxn08089_c0), EC 2.3.1.51
   H+ + Octadecenoyl-ACP + 1-octadec-11-enoyl-sn-glycerol 3-phosphate -> ACP + 1,2-dioctadec-11-enoyl-sn-glycerol 3-phosphate  (cytosol)
   Genes: HD_RS00220

48. glycerol-3-phosphate acyltransferase (C14:1) (rxn08548_c0), EC 2.3.1.15
   2 H+ + Glycerol-3-phosphate + Tetradecenoyl-ACP -> ACP + 1-tetradec-7-enoyl-sn-glycerol 3-phosphate  (cytosol)
   Genes: HD_RS02230 or (HD_RS03140 and HD_RS04020)

49. 1-tetradec-7-enoyl-sn-glycerol 3-phosphate O-acyltransferase (n-C14:1) (rxn08085_c0), EC 2.3.1.51
   H+ + Tetradecenoyl-ACP + 1-tetradec-7-enoyl-sn-glycerol 3-phosphate -> ACP + 1,2-ditetradec-7-enoyl-sn-glycerol 3-phosphate  (cytosol)
   Genes: HD_RS00220

50. glycerol-3-phosphate acyltransferase (C16:1) (rxn08550_c0), EC 2.3.1.15
   2 H+ + Glycerol-3-phosphate + Hexadecenoyl-ACP -> ACP + 1-hexadec-9-enoyl-sn-glycerol 3-phosphate  (cytosol)
   Genes: HD_RS02230 or (HD_RS03140 and HD_RS04020)

51. 1-hexadec-7-enoyl-sn-glycerol 3-phosphate O-acyltransferase (n-C16:1) (rxn08087_c0), EC 2.3.1.51
   H+ + Hexadecenoyl-ACP + 1-hexadec-9-enoyl-sn-glycerol 3-phosphate -> ACP + 1,2-dihexadec-9-enoyl-sn-glycerol 3-phosphate  (cytosol)
   Genes: HD_RS00220

52. CDP-diacylglycerol synthetase (n-C16:1) (rxn08310_c0), EC 2.7.7.41
   CTP + 1,2-dihexadec-9-enoyl-sn-glycerol 3-phosphate <-> PPi + H+ + CDP-1,2-dihexadec-9-enoylglycerol  (cytosol)
   Genes: HD_RS04905

53. Phosphatidylserine syntase (n-C16:1) (rxn09209_c0), EC 2.7.8.8
   L-Serine + CDP-1,2-dihexadec-9-enoylglycerol -> CMP + 2 H+ + phosphatidylserine dihexadec-9-enoyl  (cytosol)
   Genes: HD_RS01080

54. Phosphatidylserine decarboxylase (n-C16:1) (rxn09201_c0), EC 4.1.1.65
   2 H+ + phosphatidylserine dihexadec-9-enoyl <-> CO2 + phosphatidylethanolamine dihexadec-9enoyl  (cytosol)
   Genes: HD_RS02655

55. Phosphatidylglycerol synthase (n-C16:1) (rxn09112_c0), EC 2.7.8.5
   Glycerol-3-phosphate + CDP-1,2-dihexadec-9-enoylglycerol <-> CMP + Phosphatidylglycerophosphate dihexadec-9-enoyl  (cytosol)
   Genes: HD_RS07420

56. phosphatidylglycerol phosphate phosphatase (n-C16:1) (rxn09105_c0), EC 3.1.3.27
   H2O + Phosphatidylglycerophosphate dihexadec-9-enoyl -> Phosphate + H+ + Phosphatidylglycerol dihexadec-9-enoyl  (cytosol)
   Genes: HD_RS01815 or HD_RS04920

57. diacylglycerol kinase (n-C16:1) (rxn08298_c0), EC 2.7.1.107
   ATP + 1,2-Diacyl-sn-glycerol dihexadec-9-enoyl <-> ADP + 1,2-dihexadec-9-enoyl-sn-glycerol 3-phosphate  (cytosol)
   Genes: HD_RS05125

58. glycerol-3-phosphate acyltransferase (C16:0) (rxn08549_c0), EC 2.3.1.15
   2 H+ + Glycerol-3-phosphate + Palmitoyl-ACP -> ACP + 1-hexadecanoyl-sn-glycerol 3-phosphate  (cytosol)
   Genes: HD_RS02230 or (HD_RS03140 and HD_RS04020)

59. 1-hexadecanoyl-sn-glycerol 3-phosphate O-acyltransferase (n-C16:0) (rxn08086_c0), EC 2.3.1.51
   H+ + Palmitoyl-ACP + 1-hexadecanoyl-sn-glycerol 3-phosphate -> ACP + 1,2-dihexadecanoyl-sn-glycerol 3-phosphate  (cytosol)
   Genes: HD_RS00220